One subsystem of Model Exported from COBRA Toolbox (hongzhonglu/yeast_GEM_multi_omics_analysis), a genome-scale metabolic model of Saccharomyces cerevisiae S288C: 10 reactions and 7 genes.

1. aldehyde dehydrogenase (tryptophol, NAD)
   H+ + indol-3-ylacetaldehyde + NADH -> NAD + tryptophol  (cytoplasm)
   Genes: ADH5 [YBR145W] or SFA1 [YDL168W] or ADH1 [YOL086C]

2. aldehyde dehydrogenase (tryptophol, NAD)
   H+ + indol-3-ylacetaldehyde + NADH -> NAD + tryptophol  (cytoplasm)
   Genes: ADH4 [YGL256W] or ADH3 [YMR083W]

3. formaldehyde dehydrogenase
   formaldehyde + glutathione + NAD -> H+ + NADH + S-formylglutathione  (cytoplasm)
   Genes: SFA1 [YDL168W]

4. tyrosine transaminase
   3-(4-hydroxyphenyl)pyruvate + L-glutamate <-> 2-oxoglutarate + L-tyrosine  (cytoplasm)
   Genes: ARO8 [YGL202W]

5. tyrosine transaminase
   3-(4-hydroxyphenyl)pyruvate + L-glutamate -> 2-oxoglutarate + L-tyrosine  (cytoplasm)
   Genes: AAT2 [YLR027C]

6. acid phosphatase / phosphotransferase
   H2O + O(4)-phospho-L-tyrosine -> L-tyrosine + phosphate  (cytoplasm)

7. 4-Hydroxyphenylpyruvate:oxygen oxidoreductase (hydroxylating,decarboxylating)
   3-(4-hydroxyphenyl)pyruvate + oxygen -> CO2 + homogentisate  (cytoplasm)

8. Homogentisate:oxygen 1,2-oxidoreductase (decyclizing)
   oxygen + homogentisate -> H+ + 4-maleylacetoacetate  (cytoplasm)

9. 4-Maleylacetoacetate cis-trans-isomerase
   4-maleylacetoacetate -> 4-fumarylacetoacetate  (cytoplasm)

10. 4-fumarylacetoacetate fumarylhydrolase
   H2O + 4-fumarylacetoacetate -> fumarate + H+ + acetoacetate  (cytoplasm)

Genes: ADH5, SFA1, ADH1, ADH4, ADH3, ARO8, AAT2

Subsystem: Tyrosine metabolism